Histidine metabolism in Escherichia coli KTE26
Subsystem of AGORA2 Escherichia coli KTE26, a genome-scale metabolic model of Escherichia coli KTE26, version 2.01. It holds 17 reactions and 21 genes.

- ATP + 5-Phospho-alpha-D-ribose 1-diphosphate -> Diphosphate + 1-(5-Phosphoribosyl)-ATP in the cytosol. ATP phosphoribosyltransferase (EC 2.4.2.17), encoded by 1169345.3.2589_1.peg. MetaNetX MNXR68424.
- H2O + 1-(5-Phosphoribosyl)-ATP -> H+ + Diphosphate + 1-(5-Phosphoribosyl)-AMP in the cytosol. phosphoribosyl-ATP pyrophosphatase (EC 3.6.1.31), encoded by 1169345.3.2596_5_4.peg. MetaNetX MNXR4426.
- H2O + 1-(5-Phosphoribosyl)-AMP -> 1-(5-Phosphoribosyl)-5-[(5-phosphoribosylamino)methylideneamino]imidazole-4-carboxamide in the cytosol. phosphoribosyl-AMP cyclohydrolase (EC 3.5.4.19), encoded by 1169345.3.2596_5_4.peg. MetaNetX MNXR4424.
- 1-(5-Phosphoribosyl)-5-[(5-phosphoribosylamino)methylideneamino]imidazole-4-carboxamide <-> 5-[(5-phospho-1-deoxyribulos-1-ylamino)methylideneamino]-1-(5-phosphoribosyl)imidazole-4-carboxamide in the cytosol. 1-(5-phosphoribosyl)-5-[(5-phosphoribosylamino)methylideneamino)imidazole-4-carboxamide isomerase (EC 5.3.1.16), encoded by 1169345.3.2594_6.peg. MetaNetX MNXR4439.
- L-glutamine + 5-[(5-phospho-1-deoxyribulos-1-ylamino)methylideneamino]-1-(5-phosphoribosyl)imidazole-4-carboxamide -> 5-Amino-1-(5-Phospho-D-ribosyl)imidazole-4-carboxamide + D-erythro-1-(Imidazol-4-yl)glycerol 3-phosphate + L-glutamate + H+ in the cytosol. Imidazole-glycerol-3-phosphate synthase (EC 2.4.2.-), encoded by 1169345.3.2593_7.peg. MetaNetX MNXR31741.
- D-erythro-1-(Imidazol-4-yl)glycerol 3-phosphate -> H2O + 3-(Imidazol-4-yl)-2-oxopropyl phosphate in the cytosol. imidazoleglycerol-phosphate dehydratase (EC 4.2.1.19), encoded by 1169345.3.2592_11_8.peg. MetaNetX MNXR3090.
- 2-Oxoglutarate + L-Histidinol phosphate <-> L-glutamate + 3-(Imidazol-4-yl)-2-oxopropyl phosphate in the cytosol. Histidinol-phosphate aminotransferase (EC 2.6.1.9), encoded by 1169345.3.2591_9.peg. MetaNetX MNXR31722.
- N-Formimidoyl-L-glutamate + H2O + H+ -> Formamide + L-glutamate in the cytosol. formimidoylglutamase (EC 3.5.3.8), encoded by WEK_RS01505. MetaNetX MNXR33152.
- H2O + L-Histidinol phosphate -> L-Histidinol + phosphate in the cytosol. histidinol-phosphatase (EC 3.1.3.15), encoded by 1169345.3.2592_11_8.peg. MetaNetX MNXR2969.
- H2O + L-Histidinol + 2 NAD+ -> 3 H+ + L-histidine + 2 NADH in the cytosol. histidinol dehydrogenase (EC 1.1.1.23), encoded by 1169345.3.2590_15.peg. MetaNetX MNXR2968.
- L-histidine -> Ammonium + Urocanate in the cytosol. Histidase (EC 4.3.1.3), encoded by WEK_RS0124945 or WP_001316209.1. MetaNetX MNXR83116.
- H+ + L-histidine -> CO2 + Histamine in the cytosol. Histidine Decarboxylase (EC 4.1.1.22, 4.1.1.28), encoded by WEK_RS01705 or WP_001005579.1. Rhea 20843; KEGG R01167; MetaNetX MNXR100581.
- L-Histidinol + NAD+ <-> H+ + L-Histidinal + NADH in the cytosol. L-histidinol:NAD+ oxidoreductase, encoded by (WP_001376955.1 or WEK_RS11800) or (WEK_RS11800 or WP_001376955.1). MetaNetX MNXR58251.
- H2O + L-Histidinal + NAD+ -> 2 H+ + L-histidine + NADH in the cytosol. L-histidinal:NAD+ oxidoreductase, encoded by (WP_001376955.1 or WEK_RS11800) or (WP_001376955.1 or WEK_RS11800). MetaNetX MNXR59227.
- H2O + imidazole-4-acetaldehyde + NAD+ -> 2 H+ + imidazol-4-ylacetate + NADH in the cytosol. Imidazole Acetaldeyde Dehydrogenase (EC 1.2.1.3), encoded by WP_000115926.1 or WP_000153502.1 or WP_001075682.1 or WP_001309845.1 or WP_001065562.1. Rhea 31062; KEGG R04065; MetaNetX MNXR95745.
- H2O + Indole-3-acetamide -> indole-3-acetate + Ammonium in the cytosol. iad[c] amidohydrolase (EC 3.5.1.4), encoded by WEK_RS21650. MetaNetX MNXR81679.
- H2O + N-Formyl-L-aspartate <-> L-aspartate + Formate in the cytosol. N-Formyl-L-aspartate amidohydrolase, encoded by WEK_RS13245.